Transport in an organism or community that the file does not name
Subsystem of Bacteroides_34 (cgj-tang/MAMBO_MCMC_run), a genome-scale metabolic model of an organism or community that the file does not name. It holds 79 reactions and 75 genes.
The model file names no subsystems; reactions are grouped by the subsystem or pathway that their identifiers have in BiGG, VMH, KEGG or MetaCyc, so a group may be only a fragment of its pathway.

reaction | equation | compartment | EC | gene rule | PMID
rxn05549_c0: Deoxyribose transport via ABC system | H2O [cytosol_0] + ATP [cytosol_0] + Thyminose [extracellular_0] -> ADP [cytosol_0] + Phosphate [cytosol_0] + H+ [cytosol_0] + Thyminose [cytosol_0] | several | 3.6.3.17 | (kb|g.2291.peg.2069) and unknown genes | -
rxn09692_c0: choline transport via proton symport | H+ [extracellular_0] + Choline [extracellular_0] <-> H+ [cytosol_0] + Choline [cytosol_0] | several | - | kb|g.2291.peg.1108 | -
rxn05298_c0: GLUt4i | L-Glutamate [extracellular_0] + Na+ [extracellular_0] <-> L-Glutamate [cytosol_0] + Na+ [cytosol_0] | several | - | (kb|g.2291.peg.886) or (kb|g.2291.peg.3984) | -
rxn05297_c0: GLUt2 | L-Glutamate [extracellular_0] + H+ [extracellular_0] <-> L-Glutamate [cytosol_0] + H+ [cytosol_0] | several | - | kb|g.2291.peg.3984 | -
rxn05646_c0: L-rhamnose transport via proton symport | H+ [extracellular_0] + L-Rhamnose [extracellular_0] <-> H+ [cytosol_0] + L-Rhamnose [cytosol_0] | several | - | (kb|g.2291.peg.665) or (kb|g.2291.peg.2214) | -
rxn05187_c0: Vitamin ABC transport | H2O [cytosol_0] + ATP [cytosol_0] + Vitamin B12 [extracellular_0] -> ADP [cytosol_0] + Phosphate [cytosol_0] + H+ [cytosol_0] + Vitamin B12 [cytosol_0] | several | - | unknown gene and ((kb|g.2291.peg.3607) or (kb|g.2291.peg.1522)) and ((kb|g.2291.peg.3335) or (kb|g.2291.peg.188) or (kb|g.2291.peg.1199)) | -
rxn05316_c0: INSt2r | H+ [extracellular_0] + Inosine [extracellular_0] <-> H+ [cytosol_0] + Inosine [cytosol_0] | several | - | kb|g.2291.peg.2224 | -
rxn05145_c0: Orthophosphate-ABC transport | H2O [cytosol_0] + ATP [cytosol_0] + Phosphate [extracellular_0] <-> ADP [cytosol_0] + 2 Phosphate [cytosol_0] + H+ [cytosol_0] | several | 3.6.3.27, 3.A.1.7.-, 7.3.2.1 | (kb|g.2291.peg.464) and (kb|g.2291.peg.662) and (kb|g.2291.peg.781) and (kb|g.2291.peg.955) | -
rxn10806_c0: cytochrome oxidase bd (menaquinol-8: 2 protons) | 0.5 O2 [cytosol_0] + 2 H+ [cytosol_0] + Menaquinol 8 [cytosol_0] -> H2O [cytosol_0] + 2 H+ [extracellular_0] + Menaquinone 8 [cytosol_0] | several | - | (kb|g.2291.peg.4178) or (kb|g.2291.peg.2402) or (kb|g.2291.peg.4524) | -
rxn10122_c0: NADH dehydrogenase (ubiquinone-8 & 3.5 protons) | NADH [cytosol_0] + 4.5 H+ [cytosol_0] + Ubiquinone-8 [cytosol_0] <-> NAD [cytosol_0] + 3.5 H+ [extracellular_0] + Ubiquinol-8 [cytosol_0] | several | 1.6.5.3 | (kb|g.2291.peg.2619) and (kb|g.2291.peg.2418) and (kb|g.2291.peg.2087) and (kb|g.2291.peg.2213) and unknown gene and (kb|g.2291.peg.2699) and (kb|g.2291.peg.2396) and (kb|g.2291.peg.2952) and unknown gene and (kb|g.2291.peg.2364) and unknown gene and (kb|g.2291.peg.2540) and (kb|g.2291.peg.2247) and (kb|g.2291.peg.2540) | -
rxn05305_c0: LYSt3r | L-Lysine [cytosol_0] + H+ [extracellular_0] <-> L-Lysine [extracellular_0] + H+ [cytosol_0] | several | - | kb|g.2291.peg.999 | -
rxn05175_c0: Spermidine-ABC transport | H2O [cytosol_0] + ATP [cytosol_0] + Spermidine [extracellular_0] -> ADP [cytosol_0] + Phosphate [cytosol_0] + H+ [cytosol_0] + Spermidine [cytosol_0] | several | 3.6.3.31 | unknown gene and (kb|g.2291.peg.1114) and unknown gene and (kb|g.2291.peg.1935) and (kb|g.2291.peg.1798) and unknown gene and (kb|g.2291.peg.1571) | -
rxn05567_c0: Galactitol transport via PEP:Pyr PTS | Phosphoenolpyruvate [cytosol_0] + Dulcose [extracellular_0] <-> Pyruvate [cytosol_0] + Galactitol 1-phosphate [cytosol_0] | several | - | unknown gene and (kb|g.2291.peg.2663) and unknown genes | -
rxn05204_c0: Guanosine ion-coupled transport | H+ [extracellular_0] + Guanosine [extracellular_0] <-> H+ [cytosol_0] + Guanosine [cytosol_0] | several | - | kb|g.2291.peg.2224 | -
rxn05500_c0: L-arabinose transport via proton symport | H+ [extracellular_0] + L-Arabinose [extracellular_0] <-> H+ [cytosol_0] + L-Arabinose [cytosol_0] | several | - | kb|g.2291.peg.1643 | -
rxn05596_c0: potassium transport out via proton antiport | H+ [extracellular_0] + K+ [cytosol_0] <-> H+ [cytosol_0] + K+ [extracellular_0] | several | 2.A.37.-.- | ((kb|g.2291.peg.2344) or (kb|g.2291.peg.2042)) or (kb|g.2291.peg.1651) or ((kb|g.2291.peg.2305) or (kb|g.2291.peg.1700)) | -
rxn05193_c0: Butyro-betaine ABC transport | H2O [cytosol_0] + ATP [cytosol_0] + Butyro-betaine [extracellular_0] -> ADP [cytosol_0] + Phosphate [cytosol_0] + H+ [cytosol_0] + Butyro-betaine [cytosol_0] | several | - | unknown gene and (kb|g.2291.peg.1873) and (kb|g.2291.peg.1999) | -
rxn05202_c0: Xanthine ion-coupled transport | H+ [extracellular_0] + XAN [extracellular_0] <-> H+ [cytosol_0] + XAN [cytosol_0] | several | 2.A.40.-.- | kb|g.2291.peg.6 | -
rxn09687_c0: deoxyinosine transport in via proton symport | H+ [extracellular_0] + Deoxyinosine [extracellular_0] <-> H+ [cytosol_0] + Deoxyinosine [cytosol_0] | several | - | kb|g.2291.peg.2224 | -
rxn10113_c0: cytochrome oxidase bo3 (ubiquinol-8: 2.5 protons) | 0.5 O2 [cytosol_0] + 2.5 H+ [cytosol_0] + Ubiquinol-8 [cytosol_0] -> H2O [cytosol_0] + 2.5 H+ [extracellular_0] + Ubiquinone-8 [cytosol_0] | several | - | ((kb|g.2291.peg.4178) and (kb|g.2291.peg.4524)) or unknown genes and (kb|g.2291.peg.2402) and unknown genes | -
rxn05317_c0: DADNt2 | H+ [extracellular_0] + Deoxyadenosine [extracellular_0] <-> H+ [cytosol_0] + Deoxyadenosine [cytosol_0] | several | - | (kb|g.2291.peg.2224) and unknown gene | -
rxn05526_c0: chromate transport out via proton antiport | H+ [extracellular_0] + chromate [cytosol_0] <-> H+ [cytosol_0] + chromate [extracellular_0] | several | 2.A.51.-.- | (kb|g.2291.peg.122) or (kb|g.2291.peg.975) | -
rxn05165_c0: L-Proline-ABC transport | H2O [cytosol_0] + ATP [cytosol_0] + L-Proline [extracellular_0] -> ADP [cytosol_0] + Phosphate [cytosol_0] + H+ [cytosol_0] + L-Proline [cytosol_0] | several | 3.6.3.22 | kb|g.2291.peg.1509 | -
rxn05312_c0: PIt6 | Phosphate [cytosol_0] + H+ [cytosol_0] -> Phosphate [extracellular_0] + H+ [extracellular_0] | several | 2.A.20.-.- | (kb|g.2291.peg.4378) or (kb|g.2291.peg.2810) | -
rxn05671_c0: D-xylose transport in via proton symport | H+ [extracellular_0] + Xylose [extracellular_0] <-> H+ [cytosol_0] + Xylose [cytosol_0] | several | - | (unknown gene and (kb|g.2291.peg.539)) or (kb|g.2291.peg.1643) | -
rxn05313_c0: PIt8 | Phosphate [extracellular_0] + 3 Na+ [extracellular_0] <-> Phosphate [cytosol_0] + 3 Na+ [cytosol_0] | several | 2.A.58.-.- | (kb|g.2291.peg.2395) or (kb|g.2291.peg.2732) | -
rxn05181_c0: Betaine-ABC transport | H2O [cytosol_0] + ATP [cytosol_0] + BET [extracellular_0] -> ADP [cytosol_0] + Phosphate [cytosol_0] + H+ [cytosol_0] + BET [cytosol_0] | several | 3.A.1.12.- | (unknown gene and (kb|g.2291.peg.1873) and (kb|g.2291.peg.1999)) or (kb|g.2291.peg.1873) or (kb|g.2291.peg.1509) | -
rxn05566_c0: D-galactose transport in via proton symport | H+ [extracellular_0] + Galactose [extracellular_0] <-> H+ [cytosol_0] + Galactose [cytosol_0] | several | - | kb|g.2291.peg.1643 | -
rxn10168_c0: Potassium ABC transporter | H2O [cytosol_0] + ATP [cytosol_0] + K+ [extracellular_0] -> ADP [cytosol_0] + Phosphate [cytosol_0] + H+ [cytosol_0] + K+ [cytosol_0] | several | 3.6.3.10, 3.6.3.12, 7.2.2.d | (kb|g.2291.peg.1570) or (kb|g.2291.peg.1624) or (kb|g.2291.peg.1461) | -
rxn05555_c0: iron (II) transport via ABC system | H2O [cytosol_0] + ATP [cytosol_0] + Fe2+ [extracellular_0] -> ADP [cytosol_0] + Phosphate [cytosol_0] + H+ [cytosol_0] + Fe2+ [cytosol_0] | several | - | kb|g.2291.peg.4455 | -
rxn05198_c0: Cytidine ion-coupled transport | H+ [extracellular_0] + Cytidine [extracellular_0] <-> H+ [cytosol_0] + Cytidine [cytosol_0] | several | - | kb|g.2291.peg.2224 | -
rxn09688_c0: deoxyguanosine transport in via proton symport | H+ [extracellular_0] + Deoxyguanosine [extracellular_0] <-> H+ [cytosol_0] + Deoxyguanosine [cytosol_0] | several | - | kb|g.2291.peg.2224 | -
rxn10473_c0: chlorideion transport out via diffusion | Cl- [extracellular_0] <-> Cl- [cytosol_0] | several | - | kb|g.2291.peg.626 | -
rxn05618_c0: manganese transport in via proton symport | Mn2+ [extracellular_0] + H+ [extracellular_0] -> Mn2+ [cytosol_0] + H+ [cytosol_0] | several | 2.A.55.-.- | kb|g.2291.peg.4400 | -
rxn05574_c0: glucuronate transport in via proton symport | H+ [extracellular_0] + Glucuronate [extracellular_0] <-> H+ [cytosol_0] + Glucuronate [cytosol_0] | several | 2.A.1.14.- | kb|g.2291.peg.2442 | -
rxn05150_c0: Zinc-ABC transport | H2O [cytosol_0] + ATP [cytosol_0] + Zn2+ [extracellular_0] -> ADP [cytosol_0] + Phosphate [cytosol_0] + Zn2+ [cytosol_0] + H+ [cytosol_0] | several | 3.A.1.15.-, 7.2.2.s | (kb|g.2291.peg.1473) and (kb|g.2291.peg.1329) and (kb|g.2291.peg.3071) | -
rxn05199_c0: Uridine ion-coupled transport | H+ [extracellular_0] + Uridine [extracellular_0] <-> H+ [cytosol_0] + Uridine [cytosol_0] | several | - | kb|g.2291.peg.2224 | -
rxn11268_c0: phosphate ABC transporter permease protein | PPi [cytosol_0] + H+ [cytosol_0] -> PPi [extracellular_0] + H+ [extracellular_0] | several | - | (kb|g.2291.peg.4378) or (kb|g.2291.peg.2810) | -
rxn05192_c0: Crotono-betaine ABC transport | H2O [cytosol_0] + ATP [cytosol_0] + crotonobetaine [extracellular_0] -> ADP [cytosol_0] + Phosphate [cytosol_0] + H+ [cytosol_0] + crotonobetaine [cytosol_0] | several | - | unknown gene and (kb|g.2291.peg.1873) and (kb|g.2291.peg.1999) | -
rxn05200_c0: Thymidine ion-coupled transport | H+ [extracellular_0] + Thymidine [extracellular_0] <-> H+ [cytosol_0] + Thymidine [cytosol_0] | several | - | kb|g.2291.peg.2224 | -
rxn05206_c0: Potassium uptake | K+ [extracellular_0] <-> K+ [cytosol_0] | several | 1.A.1.-.- | (kb|g.2291.peg.1998) or (kb|g.2291.peg.3996) | -
rxn05516_c0: cadmium transport out via ABC system | H2O [cytosol_0] + ATP [cytosol_0] + Cd2+ [cytosol_0] -> ADP [cytosol_0] + Phosphate [cytosol_0] + H+ [cytosol_0] + Cd2+ [extracellular_0] | several | 3.6.3.3, 3.6.3.46, 3.A.3.-.- | (kb|g.2291.peg.4358) or (kb|g.2291.peg.766) | -
rxn05504_c0: arsenobetaine transport in via ABC system | H2O [cytosol_0] + ATP [cytosol_0] + ARSENOBETAINE [extracellular_0] -> ADP [cytosol_0] + Phosphate [cytosol_0] + H+ [cytosol_0] + ARSENOBETAINE [cytosol_0] | several | - | unknown gene and (kb|g.2291.peg.1873) and (kb|g.2291.peg.1999) | -
rxn10343_c0: Mercury (Hg+2) ABC transporter | H2O [cytosol_0] + ATP [cytosol_0] + Hg2+ [cytosol_0] -> ADP [cytosol_0] + Phosphate [cytosol_0] + H+ [cytosol_0] + Hg2+ [extracellular_0] | several | - | (kb|g.2291.peg.4358) or (kb|g.2291.peg.766) | -
rxn05651_c0: sulfate transport in via proton symport | Sulfate [extracellular_0] + H+ [extracellular_0] <-> Sulfate [cytosol_0] + H+ [cytosol_0] | several | 2.A.53.-.- | (kb|g.2291.peg.2891) or (kb|g.2291.peg.2935) | -
rxn05673_c0: galacturonate transport in via proton symport | H+ [extracellular_0] + D-Galacturonate [extracellular_0] <-> H+ [cytosol_0] + D-Galacturonate [cytosol_0] | several | 2.A.1.14.- | kb|g.2291.peg.2442 | -
rxn05602_c0: L-lactate reversible transport via proton symport | H+ [extracellular_0] + L-Lactate [extracellular_0] <-> H+ [cytosol_0] + L-Lactate [cytosol_0] | several | - | kb|g.2291.peg.4560 | -
rxn09685_c0: deoxyuridine transport in via proton symport | H+ [extracellular_0] + Deoxyuridine [extracellular_0] <-> H+ [cytosol_0] + Deoxyuridine [cytosol_0] | several | - | kb|g.2291.peg.2224 | -
rxn10147_c0: Cob(1)alamin transport via ABC system | H2O [cytosol_0] + ATP [cytosol_0] + Cbl [extracellular_0] -> ADP [cytosol_0] + Phosphate [cytosol_0] + H+ [cytosol_0] + Cbl [cytosol_0] | several | 3.6.3.33 | (kb|g.2291.peg.3223) and unknown gene and ((kb|g.2291.peg.3607) or (kb|g.2291.peg.1522)) and ((kb|g.2291.peg.3335) or (kb|g.2291.peg.188) or (kb|g.2291.peg.1199)) | -
rxn05209_c0: Proton sodium antiport | H+ [cytosol_0] + Na+ [extracellular_0] <-> H+ [extracellular_0] + Na+ [cytosol_0] | several | - | (unknown gene and (kb|g.2291.peg.3133)) or (kb|g.2291.peg.315) or (kb|g.2291.peg.3133) | -
rxn10344_c0: Lead (Pb+2) ABC transporter | H2O [cytosol_0] + ATP [cytosol_0] + Pb [cytosol_0] -> ADP [cytosol_0] + Phosphate [cytosol_0] + H+ [cytosol_0] + Pb [extracellular_0] | several | - | (kb|g.2291.peg.4358) or (kb|g.2291.peg.766) | -
rxn05318_c0: ADNt2r | H+ [extracellular_0] + Adenosine [extracellular_0] <-> H+ [cytosol_0] + Adenosine [cytosol_0] | several | - | kb|g.2291.peg.2224 | -
rxn10474_c0: cobalt transport in/out via permease (no H+) | Co2+ [cytosol_0] <-> Co2+ [extracellular_0] | several | - | kb|g.2291.peg.4142 | -
rxn05667_c0: Urea transport via facilitate diffusion | Urea [extracellular_0] <-> Urea [cytosol_0] | several | - | kb|g.2291.peg.3224 | -
rxn05163_c0: Putrescine-ABC transport | H2O [cytosol_0] + ATP [cytosol_0] + Putrescine [extracellular_0] -> ADP [cytosol_0] + Phosphate [cytosol_0] + H+ [cytosol_0] + Putrescine [cytosol_0] | several | 3.6.3.31 | unknown gene and (kb|g.2291.peg.1114) and unknown gene and (kb|g.2291.peg.1935) and (kb|g.2291.peg.1798) and unknown gene and (kb|g.2291.peg.1571) | -
rxn05515_c0: Cobalamin uptake in via ABC transport | H2O [cytosol_0] + ATP [cytosol_0] + Vitamin B12r [extracellular_0] -> ADP [cytosol_0] + Phosphate [cytosol_0] + H+ [cytosol_0] + Vitamin B12r [cytosol_0] | several | 3.6.3.33 | unknown gene and ((kb|g.2291.peg.3607) or (kb|g.2291.peg.1522)) and ((kb|g.2291.peg.3335) or (kb|g.2291.peg.188) or (kb|g.2291.peg.1199)) | -
rxn10118_c0: hydrogenase (ubiquinone-8: 2 protons) | 2 H+ [cytosol_0] + H2 [cytosol_0] + Ubiquinone-8 [cytosol_0] -> 2 H+ [extracellular_0] + Ubiquinol-8 [cytosol_0] | several | 1.18.99.1 | (kb|g.2291.peg.4178) and unknown genes | -
rxn05205_c0: Deoxycytidine ion-coupled transport | H+ [extracellular_0] + Deoxycytidine [extracellular_0] <-> H+ [cytosol_0] + Deoxycytidine [cytosol_0] | several | - | kb|g.2291.peg.2224 | -
rxn05195_c0: Fe3+-ABC transport | H2O [cytosol_0] + ATP [cytosol_0] + fe3 [extracellular_0] -> ADP [cytosol_0] + Phosphate [cytosol_0] + H+ [cytosol_0] + fe3 [cytosol_0] | several | 3.6.3.30, 7.2.2.e | unknown gene | -
rxn05319_c0: H2Ot5 | H2O [cytosol_0] -> H2O [extracellular_0] | several | - | unknown gene | -
rxn05467_c0: CO2 transport via diffusion | CO2 [extracellular_0] <-> CO2 [cytosol_0] | several | - | unknown gene | -
rxn05468_c0: O2 transport via diffusion | O2 [extracellular_0] <-> O2 [cytosol_0] | several | - | unknown gene | -
rxn10163_e0: Tetradecanoate transport via proton symport | H+ [extracellular_0] + Myristic acid [extracellular_0] -> H+ [cytosol_0] + Myristic acid [cytosol_0] | several | - | unknown gene | -
rxn09657_e0: Thiamine transport in via proton symport | H+ [extracellular_0] + Thiamin [extracellular_0] -> H+ [cytosol_0] + Thiamin [cytosol_0] | several | - | unknown gene | -
rxn10161_e0: Octadecanoate transport via proton symport | H+ [extracellular_0] + ocdca [extracellular_0] -> H+ [cytosol_0] + ocdca [cytosol_0] | several | - | unknown gene | -
rxn05301_e0: TYRt6 | H+ [extracellular_0] + L-Tyrosine [extracellular_0] -> H+ [cytosol_0] + L-Tyrosine [cytosol_0] | several | 2.A.3.1.- | unknown gene | -
rxn10449_e0: Cobinamide transport via ABC system | H2O [cytosol_0] + ATP [cytosol_0] + Cobinamide [extracellular_0] -> ADP [cytosol_0] + Phosphate [cytosol_0] + H+ [cytosol_0] + Cobinamide [cytosol_0] | several | 7.6.2.g | unknown gene | -
rxn05148_e0: Heme-ABC transport | H2O [cytosol_0] + ATP [cytosol_0] + Heme [extracellular_0] -> ADP [cytosol_0] + Phosphate [cytosol_0] + Heme [cytosol_0] + H+ [cytosol_0] | several | - | unknown gene | -
rxn05255_e0: FOLt | H+ [extracellular_0] + Folate [extracellular_0] -> H+ [cytosol_0] + Folate [cytosol_0] | several | - | unknown gene | -
rxn05514_e0: calcium transport in/out via proton antiporter | Ca2+ [extracellular_0] + H+ [cytosol_0] -> Ca2+ [cytosol_0] + H+ [extracellular_0] | several | 2.A.19.-.- | unknown gene | -
rxn12549_e0: 4-Hydroxybenzoate transport via proton symport | H+ [extracellular_0] + 4-Hydroxybenzoate [extracellular_0] -> H+ [cytosol_0] + 4-Hydroxybenzoate [cytosol_0] | several | - | unknown gene | -
rxn13160_e0: Fatty acid permease | ddca [extracellular_0] -> ddca [cytosol_0] | several | - | unknown gene | -
rxn05306_e0: PHEt6 | L-Phenylalanine [extracellular_0] + H+ [extracellular_0] -> L-Phenylalanine [cytosol_0] + H+ [cytosol_0] | several | 2.A.3.1.- | unknown gene | -
rxn05616_c0: magnesium transport in/out via permease (no H+) | Mg [cytosol_0] <-> Mg [extracellular_0] | several | 1.A.35.-.- | (kb|g.2291.peg.4142) or (kb|g.2291.peg.3557) | -
rxn10571_c0: magnesium transport via ABC system | H2O [cytosol_0] + ATP [cytosol_0] + Mg [extracellular_0] -> ADP [cytosol_0] + Phosphate [cytosol_0] + H+ [cytosol_0] + Mg [cytosol_0] | several | 3.6.3.2, 7.2.2.m | unknown gene | -
rxn05160_c0: D-Ribose ABC transport | H2O [cytosol_0] + ATP [cytosol_0] + D-Ribose [extracellular_0] -> ADP [cytosol_0] + Phosphate [cytosol_0] + H+ [cytosol_0] + D-Ribose [cytosol_0] | several | 3.6.3.17 | (kb|g.2291.peg.2069) and unknown genes | -
rxn05644_c0: D-ribose transport out via ABC system | H2O [cytosol_0] + ATP [cytosol_0] + D-Ribose [cytosol_0] -> ADP [cytosol_0] + Phosphate [cytosol_0] + H+ [cytosol_0] + D-Ribose [extracellular_0] | several | 3.A.1.2.- | (kb|g.2291.peg.2069) and unknown genes | -
rxn10481_c0: Copper transport via ABC system | H2O [cytosol_0] + ATP [cytosol_0] + Cu2+ [extracellular_0] -> ADP [cytosol_0] + Phosphate [cytosol_0] + Cu2+ [cytosol_0] + H+ [cytosol_0] | several | - | (kb|g.2291.peg.4358) or (kb|g.2291.peg.766) | -
rxn05528_c0: Copper export via ATPase | H2O [cytosol_0] + ATP [cytosol_0] + Cu2+ [cytosol_0] -> ADP [cytosol_0] + Phosphate [cytosol_0] + Cu2+ [extracellular_0] + H+ [cytosol_0] | several | 3.6.3.-, 3.6.3.4, 3.A.3.-.- | (kb|g.2291.peg.4358) or (kb|g.2291.peg.766) | -

Genes: kb|g.2291.peg.2069, kb|g.2291.peg.4142, kb|g.2291.peg.3557, kb|g.2291.peg.1108, kb|g.2291.peg.886, kb|g.2291.peg.3984, kb|g.2291.peg.665, kb|g.2291.peg.2214, kb|g.2291.peg.3607, kb|g.2291.peg.1522, kb|g.2291.peg.3335, kb|g.2291.peg.188, kb|g.2291.peg.1199, kb|g.2291.peg.2224, kb|g.2291.peg.464, kb|g.2291.peg.662, kb|g.2291.peg.781, kb|g.2291.peg.955, kb|g.2291.peg.4178, kb|g.2291.peg.2402, kb|g.2291.peg.4524, kb|g.2291.peg.2619, kb|g.2291.peg.2418, kb|g.2291.peg.2087, kb|g.2291.peg.2213, kb|g.2291.peg.2699, kb|g.2291.peg.2396, kb|g.2291.peg.2952, kb|g.2291.peg.2364, kb|g.2291.peg.2540, kb|g.2291.peg.2247, kb|g.2291.peg.999, kb|g.2291.peg.1114, kb|g.2291.peg.1935, kb|g.2291.peg.1798, kb|g.2291.peg.1571, kb|g.2291.peg.2663, kb|g.2291.peg.1643, kb|g.2291.peg.2344, kb|g.2291.peg.2042, kb|g.2291.peg.1651, kb|g.2291.peg.2305, kb|g.2291.peg.1700, kb|g.2291.peg.1873, kb|g.2291.peg.1999, kb|g.2291.peg.6, kb|g.2291.peg.122, kb|g.2291.peg.975, kb|g.2291.peg.1509, kb|g.2291.peg.4378, kb|g.2291.peg.2810, kb|g.2291.peg.539, kb|g.2291.peg.2395, kb|g.2291.peg.2732, kb|g.2291.peg.1570, kb|g.2291.peg.1624, kb|g.2291.peg.1461, kb|g.2291.peg.4455, kb|g.2291.peg.626, kb|g.2291.peg.4400, kb|g.2291.peg.2442, kb|g.2291.peg.1473, kb|g.2291.peg.1329, kb|g.2291.peg.3071, kb|g.2291.peg.1998, kb|g.2291.peg.3996, kb|g.2291.peg.4358, kb|g.2291.peg.766, kb|g.2291.peg.2891, kb|g.2291.peg.2935, kb|g.2291.peg.4560, kb|g.2291.peg.3223, kb|g.2291.peg.3133, kb|g.2291.peg.315, kb|g.2291.peg.3224